Glycerolipid metabolism in an organism or community that the file does not name
Subsystem of iCBI665 (maranasgroup/iCTH669), a genome-scale metabolic model of an organism or community that the file does not name. It holds 3 reactions and 3 genes.
The model file names no subsystems; reactions are grouped by the subsystem or pathway that their identifiers have in BiGG, VMH, KEGG or MetaCyc, so a group may be only a fragment of its pathway.

reaction | equation | compartment | EC | gene rule | PMID
GLYALDDr: D-Glyceraldehyde dehydrogenase | D Glyceraldehyde + H2O + NAD <=> Glycerate + 2 H plus + NADH | cytosol_0 | 1.2.1.3 | CLO1313_RS14795_CDS_1 [CLO1313_RS14795] | -
UDPG2DGT: UDPglucose:1,2-diacylglycerol 3-D-glucosyltransferase | 1 2 Diacyl sn glycerol + UDP glucose => Glcbeta1 3acyl2Gro + UDP | cytosol_0 | 2.4.1.157 | CLO1313_RS03770_CDS_1 [CLO1313_RS03770] | -
GLYCDH: Glycerol dehydratase | Glycerol => 3 Hydroxypropanal + H2O | cytosol_0 | 4.2.1.30 | Unknown [U] | -